Peptidoglycan biosynthesis in Fusicatenibacter saccharivorans (metagenomic species pangenome msp_0154)
Subsystem of Gut microbiome atlas model msp_0154, a genome-scale metabolic model of Fusicatenibacter saccharivorans (metagenomic species pangenome msp_0154). It holds 10 reactions.
The model file names no subsystems; reactions are grouped by the subsystem or pathway that their identifiers have in BiGG, VMH, KEGG or MetaCyc, so a group may be only a fragment of its pathway.

- ATP + L-Lysine + UDP-N-acetylmuramoyl-L-alanyl-D-glutamate -> ADP + Phosphate + H+ + UDP-N-acetylmuramoyl-L-alanyl-D-glutamyl-L-lysine in the cytosol. UDP-N-acetylmuramoyl-L-alanyl-D-glutamate:L-lysine ligase (EC 6.3.2.7), no gene assigned.
- ATP + Ala-Ala + UDP-N-acetylmuramoyl-L-alanyl-D-glutamyl-L-lysine -> ADP + Phosphate + H+ + UDP-N-acetylmuramoyl-L-alanyl-D-glutamyl-L-lysyl-D-alanyl-D-alanine in the cytosol. UDP-N-acetylmuramoyl-L-alanyl-D-glutamyl-L-lysine:alanyl-D-alanine (EC 6.3.2.10), no gene assigned.
- ATP + L-Lysine + UDP-N-acetylmuramoyl-L-alanyl-D-glutamate -> ADP + Phosphate + H+ + UDP-N-acetylmuramoyl-L-alanyl-gamma-D-glutamyl-L-lysine in the cytosol. UDP-N-acetylmuramoyl-L-alanyl-D-glutamate:L-lysine ligase (EC 6.3.2.7), no gene assigned.
- ATP + Ala-Ala + UDP-N-acetylmuramoyl-L-alanyl-gamma-D-glutamyl-L-lysine -> ADP + Phosphate + H+ + UDPMurAc(oyl-L-Ala-D-gamma-Glu-L-Lys-D-Ala-D-Ala) in the cytosol. UDP-N-acetylmuramoyl-L-alanyl-D-glutamyl-L-lysine:alanyl-D-alanine (EC 6.3.2.10), no gene assigned.
- Undecaprenylphosphate + UDPMurAc(oyl-L-Ala-D-gamma-Glu-L-Lys-D-Ala-D-Ala) <-> UMP + MurAc(oyl-L-Ala-D-gamma-Glu-L-Lys-D-Ala-D-Ala)-diphospho- undecaprenol in the cytosol. UDPMurAc(oyl-L-Ala-D-gamma-Glu-L-Lys-D-Ala-D-Ala):undecaprenyl- (EC 2.7.8.13), no gene assigned.
- Undecaprenylphosphate + UDP-N-acetylmuramoyl-L-alanyl-D-glutamyl-6-carboxy-L-lysyl-D-alanyl- D-alanine <-> UMP + Undecaprenyl-diphospho-N-acetylmuramoyl-L-alanyl-D-glutamyl-meso-2-6-diaminopimeloyl-D-alanyl-D-alanine in the cytosol. UDPMurAc(oyl-L-Ala-D-gamma-Glu-L-Lys-D-Ala-D-Ala):undecaprenyl- (EC 2.7.8.13), no gene assigned.
- UDP-N-acetylglucosamine + Undecaprenyl-diphospho-N-acetylmuramoyl-L-alanyl-D-glutamyl-meso-2-6-diaminopimeloyl-D-alanyl-D-alanine <-> UDP + Undecaprenyl-diphospho-N-acetylmuramoyl--N-acetylglucosamine-L-ala-D-glu-meso-2-6-diaminopimeloyl-D-ala-D-ala in the cytosol. UDP-N-acetylglucosamine-N-acetylmuramyl-(pentapeptide)pyrophosphoryl-undecaprenol N-acetylglucosamine transferase (EC 2.4.1.227), no gene assigned.
- UDP-N-acetylglucosamine + MurAc(oyl-L-Ala-D-gamma-Glu-L-Lys-D-Ala-D-Ala)-diphospho- undecaprenol <-> UDP + Undecaprenyl-diphospho-N-acetylmuramoyl-(N-acetylglucosamine)-L-alanyl-gamma-D-glutamyl-L-lysyl-D-alanyl-D-alanine in the cytosol. UDP-N-acetylglucosamine-N-acetylmuramyl-(pentapeptide)pyrophosphoryl-undecaprenol N-acetylglucosamine transferase (EC 2.4.1.227), no gene assigned.
- ATP + NH3 + Undecaprenyl-diphospho-N-acetylmuramoyl-(N-acetylglucosamine)-L-alanyl-gamma-D-glutamyl-L-lysyl-D-alanyl-D-alanine -> ADP + Phosphate + H+ + Undecaprenyl-diphospho-N-acetylmuramoyl-(N-acetylglucosamine)-L-alanyl-D-isoglutaminyl-L-lysyl-D-alanyl-D-alanine in the cytosol. Undecaprenyl-diphospho-N-acetylmuramoyl-(N-acetylglucosamine)- (EC 6.3.1.2), no gene assigned.
- H2O + Bactoprenyl diphosphate -> Phosphate + H+ + Undecaprenylphosphate in the cytosol. Undecaprenyl-diphosphate phosphohydrolase (EC 3.6.1.27), no gene assigned.